One subsystem of Merdicola_sp001915925_corn_gapFilled_adapted (ParkinsonLab/Chicken_microbiome), a genome-scale metabolic model of an organism or community that the file does not name: 5 reactions and 1 gene.

- Glucose-1-phosphate <=> D-glucose-6-phosphate in the cytosol. alpha-D-Glucose 1-phosphate 1,6-phosphomutase (EC 5.4.2.2, 2.7.5.1), encoded by k141_767_702_2261.
- Ribose 1-phosphate <=> ribose-5-phosphate in the cytosol. D-Ribose 1,5-phosphomutase (EC 5.4.2.2, 2.7.5.1), encoded by k141_767_702_2261.
- alpha-D-Hexose 1-phosphate <=> alpha-D-Hexose 6-phosphate in the cytosol. alpha-D-Hexose 1-phosphate 1,6-phosphomutase (EC 5.4.2.2, 2.7.5.1), encoded by k141_767_702_2261.
- Glucose-1-phosphate <=> beta-D-Glucose 6-phosphate in the cytosol. alpha-D-glucose 1,6-phosphomutase (EC 5.4.2.2, 2.7.5.1), encoded by k141_767_702_2261.
- Ribose 1-phosphate <=> alpha-D-Ribose 5-phosphate in the cytosol. D-Ribose 1,5-phosphomutase (EC 5.4.2.2, 2.7.5.1), encoded by k141_767_702_2261.

Subsystem: CDP-6-deoxy-D-gulose biosynthesis